Citric Acid Cycle in Escherichia coli
Subsystem of Escherichia_coli_iCH360_primary_catalysis_only (marco-corrao/iCH360_paper), a genome-scale metabolic model of Escherichia coli. It holds 9 reactions and 15 genes.
The model file names no subsystems; reactions are grouped by the subsystem or pathway that their identifiers have in BiGG, VMH, KEGG or MetaCyc, so a group may be only a fragment of its pathway.

1. Fumarate reductase (FRD2)
   Fumarate + Menaquinol 8 → Menaquinone 8 + Succinate  (cytosol)
   Genes: frdA and frdB and frdC and frdD

2. Succinyl-CoA synthetase (ADP-forming) (SUCOAS), EC 6.2.1.5
   ATP + CoA + Succinate ⇌ ADP + Phosphate + Succinyl-CoA  (cytosol)
   Genes: sucD and sucC

3. Fumarase (FUM), EC 4.2.1.2
   Fumarate + H2O ⇌ L-Malate  (cytosol)
   Genes: fumA

4. Malate dehydrogenase (MDH), EC 1.1.1.37, 1.1.1.299
   L-Malate + NAD+ ⇌ H+ + NADH + Oxaloacetate  (cytosol)
   Genes: mdh

5. Citrate synthase (CS), EC 2.3.3.16, 2.3.3.1, 2.3.3.3
   Acetyl-CoA + H2O + Oxaloacetate → Citrate + CoA + H+  (cytosol)
   Genes: gltA

6. Aconitase (half-reaction A, Citrate hydro-lyase) (ACONTa), EC 4.2.1.3
   Citrate ⇌ Cis-Aconitate + H2O  (cytosol)
   Genes: acnB or acnA

7. Aconitase (half-reaction B, Isocitrate hydro-lyase) (ACONTb), EC 4.2.1.3
   Cis-Aconitate + H2O ⇌ Isocitrate  (cytosol)
   Genes: acnB or acnA

8. Isocitrate dehydrogenase (NADP) (ICDHyr), EC 1.1.1.42
   Isocitrate + NADP+ ⇌ 2-Oxoglutarate + CO2 + NADPH  (cytosol)
   Genes: icd

9. 2-Oxogluterate dehydrogenase (AKGDH), EC 1.2.1.52, 2.3.1.61, 1.8.1.4, 1.2.4.2
   2-Oxoglutarate + CoA + NAD+ → CO2 + NADH + Succinyl-CoA  (cytosol)
   Genes: sucA and sucB and lpd